One subsystem of BiGGr 562_58149, a genome-scale metabolic model of Escherichia coli (genome 562.58149): 9 reactions and 34 genes.
The model file names no subsystems; reactions are grouped by the subsystem or pathway that their identifiers have in BiGG, VMH, KEGG or MetaCyc, so a group may be only a fragment of its pathway.

- acetate + ATP(4-) <=> acetyl phosphate(2-) + ADP(3-) in the cytosol. acetate kinase (EC 2.7.2.1, 2.7.2.15), encoded by HGMBMBNG_01457 or HGMBMBNG_01910 or HGMBMBNG_00622. Rhea 11352.
- acetyl-CoA(4-) + phosphate <=> acetyl phosphate(2-) + coenzyme A(4-) in the cytosol. phosphotransacetylase (EC 2.3.1.8), encoded by HGMBMBNG_01456 or HGMBMBNG_01299. Rhea 19521.
- acetaldehyde + coenzyme A(4-) + NAD(1-) <=> acetyl-CoA(4-) + hydron + NADH(2-) in the cytosol. acetaldehyde dehydrogenase (acetylating) (EC 1.2.1.10), encoded by HGMBMBNG_03441 or HGMBMBNG_02480. Rhea 23288.
- ethanol + NAD(1-) <=> acetaldehyde + hydron + NADH(2-) in the cytosol. alcohol dehydrogenase (ethanol) (EC 1.1.1.1, 1.1.1.71), encoded by HGMBMBNG_02480 or HGMBMBNG_02273. Rhea 25290.
- hydron + oxaloacetate(2-) => CO2 + pyruvate in the cytosol. oxaloacetate decarboxylase (EC 1.1.1.38, 1.1.1.40, 4.1.1.3), encoded by HGMBMBNG_01909. Rhea 15641.
- coenzyme A(4-) + pyruvate => acetyl-CoA(4-) + formate in the cytosol. pyruvate formate lyase (EC 2.3.1.54), encoded by (HGMBMBNG_02874 and HGMBMBNG_02873) or (HGMBMBNG_02874 and HGMBMBNG_00623) or (HGMBMBNG_04226 and HGMBMBNG_04225) or (HGMBMBNG_02874 and HGMBMBNG_02873 and HGMBMBNG_01167). Rhea 11844.
- formate + hydron => CO2 + dihydrogen in the cytosol. Formate-hydrogen lyase, encoded by (HGMBMBNG_04079 and HGMBMBNG_01258 and HGMBMBNG_01260 and HGMBMBNG_01262 and HGMBMBNG_01266 and HGMBMBNG_01265 and HGMBMBNG_01261 and HGMBMBNG_01257 and HGMBMBNG_01259 and HGMBMBNG_01264 and HGMBMBNG_01268) or (HGMBMBNG_04079 and HGMBMBNG_01044 and HGMBMBNG_01043 and HGMBMBNG_01042 and HGMBMBNG_01046 and HGMBMBNG_01045 and HGMBMBNG_01047). Rhea 27610. Closed in the default model.
- (R)-lactate + NAD(1-) <=> hydron + NADH(2-) + pyruvate in the cytosol. D-lactate dehydrogenase (EC 1.1.1.28), encoded by HGMBMBNG_02366. Rhea 16369.
- acetate + ATP(4-) + coenzyme A(4-) => acetyl-CoA(4-) + adenosine 5'-monophosphate(2-) + diphosphate(3-) in the cytosol. acetyl-CoA synthetase (EC 6.2.1.1), encoded by HGMBMBNG_04090. Rhea 23176.

Genes: HGMBMBNG_03441, HGMBMBNG_02480, HGMBMBNG_04090, HGMBMBNG_02874, HGMBMBNG_02873, HGMBMBNG_00623, HGMBMBNG_04226, HGMBMBNG_04225, HGMBMBNG_01167, HGMBMBNG_01456, HGMBMBNG_01299, HGMBMBNG_01457, HGMBMBNG_01910, HGMBMBNG_00622, HGMBMBNG_02273, HGMBMBNG_01909, HGMBMBNG_04079, HGMBMBNG_01258, HGMBMBNG_01260, HGMBMBNG_01262, HGMBMBNG_01266, HGMBMBNG_01265, HGMBMBNG_01261, HGMBMBNG_01257, HGMBMBNG_01259, HGMBMBNG_01264, HGMBMBNG_01268, HGMBMBNG_01044, HGMBMBNG_01043, HGMBMBNG_01042, HGMBMBNG_01046, HGMBMBNG_01045, HGMBMBNG_01047, HGMBMBNG_02366

Subsystem: Pyruvate metabolism